A KEGG organism pathway
Organism: Capsicum annuum (peppers) (Eukaryotes > Plants > Eudicots > Nightshade family) (part 4 of 14)
Projected from a reference pathway through KEGG orthologs, so not all of it need apply to this organism.

Reaction sequence 23
5) 2-Phospho-4-(cytidine 5'-diphospho)-2-C-methyl-D-erythritol <=> 2-C-Methyl-D-erythritol 2,4-cyclodiphosphate. 2-Phospho-4-(cytidine 5'-diphospho)-2-C-methyl-D-erythritol <=> 2-C-Methyl-D-erythritol 2,4-cyclodiphosphate + CMP (R05637, EC 4.6.1.12). Catalysed by 2-C-methyl-D-erythritol 2,4-cyclodiphosphate synthase: 107864504.
6) 2-C-Methyl-D-erythritol 2,4-cyclodiphosphate <=> 1-Hydroxy-2-methyl-2-butenyl 4-diphosphate. 2-C-Methyl-D-erythritol 2,4-cyclodiphosphate + 2 Reduced ferredoxin <=> 1-Hydroxy-2-methyl-2-butenyl 4-diphosphate + H2O + 2 Oxidized ferredoxin (R08689, EC 1.17.7.1). Catalysed by (E)-4-hydroxy-3-methylbut-2-enyl-diphosphate synthase: 107847536. Alternatively: 1-Hydroxy-2-methyl-2-butenyl 4-diphosphate + H2O + Oxidized flavodoxin <=> 2-C-Methyl-D-erythritol 2,4-cyclodiphosphate + Reduced flavodoxin (R10859, EC 1.17.7.3). Catalysed by (E)-4-hydroxy-3-methylbut-2-enyl-diphosphate synthase: 107847536.
7) 1-Hydroxy-2-methyl-2-butenyl 4-diphosphate <=> Isopentenyl diphosphate. 1-Hydroxy-2-methyl-2-butenyl 4-diphosphate + 2 Reduced ferredoxin + 2 H+ <=> Isopentenyl diphosphate + 2 Oxidized ferredoxin + H2O (R05884, EC 1.17.7.4). Catalysed by 4-hydroxy-3-methylbut-2-en-1-yl diphosphate reductase: 107840382.
8) Isopentenyl diphosphate <=> Dimethylallyl diphosphate (R01123, EC 5.3.3.2). Catalysed by isopentenyl-diphosphate Delta-isomerase: 107850585, 107871417, 107871418.

Reaction sequence 24
1) L-Aspartate <=> 4-Phospho-L-aspartate. ATP + L-Aspartate <=> ADP + 4-Phospho-L-aspartate (R00480, EC 2.7.2.4). Catalysed by aspartate kinase: 107838766; bifunctional aspartokinase / homoserine dehydrogenase 1: 107867926, 107879648.
2) 4-Phospho-L-aspartate <=> L-Aspartate 4-semialdehyde. L-Aspartate 4-semialdehyde + Orthophosphate + NADP+ <=> 4-Phospho-L-aspartate + NADPH + H+ (R02291, EC 1.2.1.11). Catalysed by aspartate-semialdehyde dehydrogenase: 107838765.
3) L-Aspartate 4-semialdehyde <=> (2S,4S)-4-Hydroxy-2,3,4,5-tetrahydrodipicolinate. L-Aspartate 4-semialdehyde + Pyruvate <=> (2S,4S)-4-Hydroxy-2,3,4,5-tetrahydrodipicolinate + H2O (R10147, EC 4.3.3.7). Catalysed by 4-hydroxy-tetrahydrodipicolinate synthase: 107843706, 107868126.
4) (2S,4S)-4-Hydroxy-2,3,4,5-tetrahydrodipicolinate <=> 2,3,4,5-Tetrahydrodipicolinate. 2,3,4,5-Tetrahydrodipicolinate + NAD+ + H2O <=> (2S,4S)-4-Hydroxy-2,3,4,5-tetrahydrodipicolinate + NADH + H+ (R04198, EC 1.17.1.8). Catalysed by 4-hydroxy-tetrahydrodipicolinate reductase: 107855249. Alternatively: 2,3,4,5-Tetrahydrodipicolinate + NADP+ + H2O <=> (2S,4S)-4-Hydroxy-2,3,4,5-tetrahydrodipicolinate + NADPH + H+ (R04199, EC 1.17.1.8). Catalysed by 4-hydroxy-tetrahydrodipicolinate reductase: 107855249.
5) 2,3,4,5-Tetrahydrodipicolinate <=> LL-2,6-Diaminoheptanedioate. LL-2,6-Diaminoheptanedioate + 2-Oxoglutarate <=> 2,3,4,5-Tetrahydrodipicolinate + L-Glutamate + H2O (R07613, EC 2.6.1.83). Catalysed by LL-diaminopimelate aminotransferase: 107842973, 107852288, 107875756.
6) LL-2,6-Diaminoheptanedioate <=> meso-2,6-Diaminoheptanedioate (R02735, EC 5.1.1.7). Catalysed by diaminopimelate epimerase: 107843013.
7) meso-2,6-Diaminoheptanedioate <=> L-Lysine. meso-2,6-Diaminoheptanedioate <=> L-Lysine + CO2 (R00451, EC 4.1.1.20). Catalysed by diaminopimelate decarboxylase: 107840425.

Reaction sequence 25
1) ADP <=> dADP. dADP + Thioredoxin disulfide + H2O <=> Thioredoxin + ADP (R02017, EC 1.17.4.1). Catalysed by ribonucleoside-diphosphate reductase subunit M1: 107851497, 107853911; ribonucleoside-diphosphate reductase subunit M2: 107841581, 107860771.
2) dADP <=> dATP. ATP + dADP <=> ADP + dATP (R01137, EC 2.7.4.6). Catalysed by nucleoside-diphosphate kinase: 107844632, 107855296, 107857425, 107862709, 107872152, 107875867.
3) New starting compound: GDP <=> dGDP. dGDP + Thioredoxin disulfide + H2O <=> GDP + Thioredoxin (R02019, EC 1.17.4.1). Catalysed by ribonucleoside-diphosphate reductase subunit M1: 107851497, 107853911; ribonucleoside-diphosphate reductase subunit M2: 107841581, 107860771.
4) dGDP <=> dGTP. ATP + dGDP <=> ADP + dGTP (R01857, EC 2.7.4.6). Catalysed by nucleoside-diphosphate kinase: 107844632, 107855296, 107857425, 107862709, 107872152, 107875867.
5) New starting compound: CDP <=> dCDP. dCDP + Thioredoxin disulfide + H2O <=> Thioredoxin + CDP (R02024, EC 1.17.4.1). Catalysed by ribonucleoside-diphosphate reductase subunit M1: 107851497, 107853911; ribonucleoside-diphosphate reductase subunit M2: 107841581, 107860771.
6) dCDP <=> dCTP. ATP + dCDP <=> ADP + dCTP (R02326, EC 2.7.4.6). Catalysed by nucleoside-diphosphate kinase: 107844632, 107855296, 107857425, 107862709, 107872152, 107875867.
7) New starting compound: UDP <=> dUDP. dUDP + Thioredoxin disulfide + H2O <=> Thioredoxin + UDP (R02018, EC 1.17.4.1). Catalysed by ribonucleoside-diphosphate reductase subunit M1: 107851497, 107853911; ribonucleoside-diphosphate reductase subunit M2: 107841581, 107860771.
8) dUDP <=> dUTP. ATP + dUDP <=> ADP + dUTP (R02331, EC 2.7.4.6). Catalysed by nucleoside-diphosphate kinase: 107844632, 107855296, 107857425, 107862709, 107872152, 107875867.

Reaction sequence 26
1) D-Fructose 6-phosphate <=> D-Mannose 6-phosphate. D-Mannose 6-phosphate <=> D-Fructose 6-phosphate (R00772, EC 5.3.1.8). Catalysed by mannose-6-phosphate isomerase: 107858573, 107860056, 107868129.
2) D-Mannose 6-phosphate <=> D-Mannose 1-phosphate (R01818, EC 5.4.2.8). Catalysed by phosphomannomutase: 107839408.
3) D-Mannose 1-phosphate <=> GDP-mannose. GTP + D-Mannose 1-phosphate <=> Diphosphate + GDP-mannose (R00885, EC 2.7.7.13). Catalysed by mannose-1-phosphate guanylyltransferase: 107842837, 107862445, 107863569.
4) GDP-mannose <=> GDP-L-galactose (R00889, EC 5.1.3.18). Catalysed by GDP-D-mannose 3', 5'-epimerase: 107839422, 107864663.
5) GDP-L-galactose <=> beta-L-Galactose 1-phosphate. GDP-L-galactose + D-Mannose 1-phosphate <=> beta-L-Galactose 1-phosphate + GDP-mannose (R07678, EC 2.7.7.69). Catalysed by GDP-L-galactose phosphorylase: 107860116, 107875751.
6) beta-L-Galactose 1-phosphate <=> L-Galactose. beta-L-Galactose 1-phosphate + H2O <=> L-Galactose + Orthophosphate (R07674, EC 3.1.3.93). Catalysed by inositol-phosphate phosphatase / L-galactose 1-phosphate phosphatase: 107851391, 107870111; inositol-phosphate phosphatase / L-galactose 1-phosphate phosphatase / histidinol-phosphatase: 107840437.
7) L-Galactose <=> L-Galactono-1,4-lactone. L-Galactose + NAD+ <=> L-Galactono-1,4-lactone + NADH + H+ (R07675, EC 1.1.1.316). Catalysed by L-galactose dehydrogenase: 107840121.
8) L-Galactono-1,4-lactone <=> Ascorbate. L-Galactono-1,4-lactone + 2 Ferricytochrome c <=> Ascorbate + 2 Ferrocytochrome c + 2 H+ (R00640, EC 1.3.2.3). Catalysed by L-galactono-1,4-lactone dehydrogenase: 107843896.

Reaction sequence 27
1) Geranylgeranyl diphosphate <=> ent-Copalyl diphosphate (R02068, EC 5.5.1.13). Catalysed by ent-copalyl diphosphate synthase: 107874554.
2) ent-Copalyl diphosphate <=> ent-Kaurene. ent-Copalyl diphosphate <=> ent-Kaurene + Diphosphate (R05092, EC 4.2.3.19). Catalysed by ent-kaurene synthase: 107878924.
3) ent-Kaurene <=> Kaur-16-en-18-ol. ent-Kaurene + [Reduced NADPH---hemoprotein reductase] + Oxygen <=> Kaur-16-en-18-ol + [Oxidized NADPH---hemoprotein reductase] + H2O (R06291, EC 1.14.14.86). Catalysed by ent-kaurene oxidase: 107867102.
4) Kaur-16-en-18-ol <=> Kaur-16-en-18-al. Kaur-16-en-18-ol + [Reduced NADPH---hemoprotein reductase] + Oxygen <=> Kaur-16-en-18-al + [Oxidized NADPH---hemoprotein reductase] + 2 H2O (R06292, EC 1.14.14.86). Catalysed by ent-kaurene oxidase: 107867102.
5) Kaur-16-en-18-al <=> Kaur-16-en-18-oic acid. Kaur-16-en-18-al + [Reduced NADPH---hemoprotein reductase] + Oxygen <=> Kaur-16-en-18-oic acid + [Oxidized NADPH---hemoprotein reductase] + H2O (R06293, EC 1.14.14.86). Catalysed by ent-kaurene oxidase: 107867102.
6) Kaur-16-en-18-oic acid <=> ent-7alpha-Hydroxykaur-16-en-19-oic acid. Kaur-16-en-18-oic acid + [Reduced NADPH---hemoprotein reductase] + Oxygen <=> ent-7alpha-Hydroxykaur-16-en-19-oic acid + [Oxidized NADPH---hemoprotein reductase] + H2O (R06294, EC 1.14.14.107). Catalysed by ent-kaurenoic acid monooxygenase: 107844151, 107874876.
7) ent-7alpha-Hydroxykaur-16-en-19-oic acid <=> Gibberellin A12 aldehyde. ent-7alpha-Hydroxykaur-16-en-19-oic acid + [Reduced NADPH---hemoprotein reductase] + Oxygen <=> Gibberellin A12 aldehyde + [Oxidized NADPH---hemoprotein reductase] + 2 H2O (R06295, EC 1.14.14.107). Catalysed by ent-kaurenoic acid monooxygenase: 107844151, 107874876.
8) Gibberellin A12 aldehyde <=> Gibberellin A12. Gibberellin A12 aldehyde + [Reduced NADPH---hemoprotein reductase] + Oxygen <=> Gibberellin A12 + [Oxidized NADPH---hemoprotein reductase] + H2O (R06297, EC 1.14.14.107). Catalysed by ent-kaurenoic acid monooxygenase: 107844151, 107874876.

Reaction sequence 28
1) Gibberellin A12 <=> Gibberellin A15 open lactone. Gibberellin A12 + 2-Oxoglutarate + Oxygen <=> Gibberellin A15 open lactone + Succinate + CO2 (R06322, EC 1.14.11.12). Catalysed by gibberellin-44 dioxygenase: 107846959, 107854167, 107863364, 107864256.
2) Gibberellin A15 open lactone <=> Gibberellin A24. Gibberellin A15 open lactone + 2-Oxoglutarate + Oxygen <=> Gibberellin A24 + Succinate + CO2 + H2O (R06323, EC 1.14.11.12). Catalysed by gibberellin-44 dioxygenase: 107846959, 107854167, 107863364, 107864256.
3) Gibberellin A24 <=> Gibberellin A9. Gibberellin A24 <=> Gibberellin A9 + CO2 (R06326, EC 1.14.11.12). Catalysed by gibberellin-44 dioxygenase: 107846959, 107854167, 107863364, 107864256.
4) Gibberellin A9 <=> Gibberellin A4. Gibberellin A9 + 2-Oxoglutarate + Oxygen <=> Gibberellin A4 + Succinate + CO2 (R06336, EC 1.14.11.15). Catalysed by gibberellin 3beta-dioxygenase: 107861895, 107872608, 107874814.
5) New starting compound: Gibberellin A53 <=> Gibberellin A44 diacid. Gibberellin A53 + 2-Oxoglutarate + Oxygen <=> Gibberellin A44 diacid + Succinate + CO2 (R05097, EC 1.14.11.12). Catalysed by gibberellin-44 dioxygenase: 107846959, 107854167, 107863364, 107864256.
6) Gibberellin A44 diacid <=> Gibberellin A19. Gibberellin A44 diacid + 2-Oxoglutarate + Oxygen <=> Gibberellin A19 + Succinate + CO2 + H2O (R03806, EC 1.14.11.12). Catalysed by gibberellin-44 dioxygenase: 107846959, 107854167, 107863364, 107864256.
7) Gibberellin A19 <=> Gibberellin A20. Gibberellin A19 + 2 2-Oxoglutarate + 2 Oxygen <=> Gibberellin A20 + 3 CO2 + 2 Succinate + H2O (R03807, EC 1.14.11.12). Catalysed by gibberellin-44 dioxygenase: 107846959, 107854167, 107863364, 107864256.
8) Gibberellin A20 <=> Gibberellin A1. Gibberellin A20 + 2-Oxoglutarate + Oxygen <=> Gibberellin A1 + Succinate + CO2 (R03009, EC 1.14.11.15). Catalysed by gibberellin 3beta-dioxygenase: 107861895, 107872608, 107874814.

Reaction sequence 29
1) Phosphoenolpyruvate + D-Erythrose 4-phosphate <=> 2-Dehydro-3-deoxy-D-arabino-heptonate 7-phosphate. Phosphoenolpyruvate + D-Erythrose 4-phosphate + H2O <=> 2-Dehydro-3-deoxy-D-arabino-heptonate 7-phosphate + Orthophosphate (R01826, EC 2.5.1.54). Catalysed by 3-deoxy-7-phosphoheptulonate synthase: 107840059, 107849503, 107850308, 107867463.
2) 2-Dehydro-3-deoxy-D-arabino-heptonate 7-phosphate <=> 3-Dehydroquinate. 2-Dehydro-3-deoxy-D-arabino-heptonate 7-phosphate <=> 3-Dehydroquinate + Orthophosphate (R03083, EC 4.2.3.4). Catalysed by 3-dehydroquinate synthase: 107859855.
3) 3-Dehydroquinate <=> 3-Dehydroshikimate. 3-Dehydroquinate <=> 3-Dehydroshikimate + H2O (R03084, EC 4.2.1.10). Catalysed by 3-dehydroquinate dehydratase / shikimate dehydrogenase: 107842508, 107845710, 107875208.
4) 3-Dehydroshikimate <=> Shikimate. Shikimate + NADP+ <=> 3-Dehydroshikimate + NADPH + H+ (R02413, EC 1.1.1.25). Catalysed by 3-dehydroquinate dehydratase / shikimate dehydrogenase: 107842508, 107845710, 107875208.
5) Shikimate <=> Shikimate 3-phosphate. ATP + Shikimate <=> ADP + Shikimate 3-phosphate (R02412, EC 2.7.1.71). Catalysed by shikimate kinase: 107851510.
6) Shikimate 3-phosphate <=> 5-O-(1-Carboxyvinyl)-3-phosphoshikimate. Phosphoenolpyruvate + Shikimate 3-phosphate <=> Orthophosphate + 5-O-(1-Carboxyvinyl)-3-phosphoshikimate (R03460, EC 2.5.1.19). Catalysed by 3-phosphoshikimate 1-carboxyvinyltransferase: 107873029.
7) 5-O-(1-Carboxyvinyl)-3-phosphoshikimate <=> Chorismate. 5-O-(1-Carboxyvinyl)-3-phosphoshikimate <=> Chorismate + Orthophosphate (R01714, EC 4.2.3.5). Catalysed by chorismate synthase: 107870324, 107870325.

Reaction sequence 30 (genes listed for only part of it)
1) Campesterol <=> 22alpha-Hydroxy-campesterol. Campesterol + Oxygen + [Reduced NADPH---hemoprotein reductase] <=> 22alpha-Hydroxy-campesterol + [Oxidized NADPH---hemoprotein reductase] + H2O (R07445, EC 1.14.14.178). Catalysed by steroid 22S-hydroxylase: 107859954; steroid 22S-hydroxylase: 107858413, 107877366.
2) 22alpha-Hydroxy-campesterol <=> (22S)-22-Hydroxycampest-4-en-3-one. 22alpha-Hydroxy-campesterol + [Reduced NADPH---hemoprotein reductase] + Oxygen <=> (22S)-22-Hydroxycampest-4-en-3-one + [Oxidized NADPH---hemoprotein reductase] + 2 H2O (R07446, EC 1.14.19.79). Catalysed by 3beta,22alpha-dihydroxysteroid 3-dehydrogenase: 107873297.
3) (22S)-22-Hydroxycampest-4-en-3-one <=> 22alpha-Hydroxy-5alpha-campestan-3-one. (22S)-22-Hydroxycampest-4-en-3-one + NADPH + H+ <=> 22alpha-Hydroxy-5alpha-campestan-3-one + NADP+ (R07447, EC 1.3.1.22). Catalysed by steroid 5-alpha-reductase: 107842109, 107877137, 107877138.
4) 22alpha-Hydroxy-5alpha-campestan-3-one <=> 3-Dehydro-6-deoxoteasterone. 22alpha-Hydroxy-5alpha-campestan-3-one + [Reduced NADPH---hemoprotein reductase] + Oxygen <=> 3-Dehydro-6-deoxoteasterone + [Oxidized NADPH---hemoprotein reductase] + H2O (R07791, EC 1.14.14.147). Catalysed by 3-epi-6-deoxocathasterone 23-monooxygenase: 107860019; 3-epi-6-deoxocathasterone 23-monooxygenase: 107861744.
5) 3-Dehydro-6-deoxoteasterone <=> 6-Deoxotyphasterol. Reaction R07473. No gene is listed for this step.
6) 6-Deoxotyphasterol <=> 6-Deoxocastasterone. 6-Deoxotyphasterol + NADPH + H+ + Oxygen <=> 6-Deoxocastasterone + NADP+ + H2O (R07474, EC 1.14.-.-). Catalysed by typhasterol/6-deoxotyphasterol 2alpha-hydroxylase: 107861664.
7) 6-Deoxocastasterone <=> 6alpha-Hydroxycastasterone. 6-Deoxocastasterone + Oxygen + [Reduced NADPH---hemoprotein reductase] <=> 6alpha-Hydroxycastasterone + H2O + [Oxidized NADPH---hemoprotein reductase] (R07450, EC 1.14.14.179). Catalysed by brassinosteroid 6-oxygenase: 107860427; brassinosteroid 6-oxygenase / brassinolide synthase: 107861006.
8) 6alpha-Hydroxycastasterone <=> Castasterone. 6alpha-Hydroxycastasterone + Oxygen + [Reduced NADPH---hemoprotein reductase] <=> Castasterone + 2 H2O + [Oxidized NADPH---hemoprotein reductase] (R07451, EC 1.14.14.179). Catalysed by brassinosteroid 6-oxygenase: 107860427; brassinosteroid 6-oxygenase / brassinolide synthase: 107861006.

Reaction sequence 31
1) Acetyl-CoA <=> Acetoacetyl-CoA. Reaction R00238 (107870097, 107878086, 124885390, 107842456, 107863083, 107864515), as in step 28 of reaction sequence 2.
2) Acetoacetyl-CoA + Acetyl-CoA <=> (S)-3-Hydroxy-3-methylglutaryl-CoA. (S)-3-Hydroxy-3-methylglutaryl-CoA + CoA <=> Acetyl-CoA + H2O + Acetoacetyl-CoA (R01978, EC 2.3.3.10). Catalysed by hydroxymethylglutaryl-CoA synthase: 107851288, 107857412, 107866243.
3) (S)-3-Hydroxy-3-methylglutaryl-CoA <=> (R)-Mevalonate. (R)-Mevalonate + CoA + 2 NADP+ <=> (S)-3-Hydroxy-3-methylglutaryl-CoA + 2 NADPH + 2 H+ (R02082, EC 1.1.1.34). Catalysed by hydroxymethylglutaryl-CoA reductase (NADPH): 107857553, 107859749, 107866760, 107868268.
4) (R)-Mevalonate <=> (R)-5-Phosphomevalonate. ATP + (R)-Mevalonate <=> ADP + (R)-5-Phosphomevalonate (R02245, EC 2.7.1.36). Catalysed by mevalonate kinase: 107839547.
5) (R)-5-Phosphomevalonate <=> (R)-5-Diphosphomevalonate. ATP + (R)-5-Phosphomevalonate <=> ADP + (R)-5-Diphosphomevalonate (R03245, EC 2.7.4.2). Catalysed by phosphomevalonate kinase: 107869556, 107872863.
6) (R)-5-Diphosphomevalonate <=> Isopentenyl diphosphate. ATP + (R)-5-Diphosphomevalonate <=> ADP + Orthophosphate + Isopentenyl diphosphate + CO2 (R01121, EC 4.1.1.33). Catalysed by diphosphomevalonate decarboxylase: 107850997.
7) Isopentenyl diphosphate <=> Dimethylallyl diphosphate. Reaction R01123 (107850585, 107871417, 107871418), as in step 8 of reaction sequence 23.

Reaction sequence 32
1) Chorismate <=> Anthranilate. Chorismate + Ammonia <=> Anthranilate + Pyruvate + H2O (R00985, EC 4.1.3.27). Catalysed by anthranilate synthase component I: 107858956; anthranilate synthase component II: 107840825. Alternatively: Chorismate + L-Glutamine <=> Anthranilate + Pyruvate + L-Glutamate (R00986, EC 4.1.3.27). Catalysed by anthranilate synthase component I: 107858956; anthranilate synthase component II: 107840825.
2) Anthranilate <=> N-(5-Phospho-D-ribosyl)anthranilate. N-(5-Phospho-D-ribosyl)anthranilate + Diphosphate <=> Anthranilate + 5-Phospho-alpha-D-ribose 1-diphosphate (R01073, EC 2.4.2.18). Catalysed by anthranilate phosphoribosyltransferase: 107861975, 107862538, 107875902.
3) N-(5-Phospho-D-ribosyl)anthranilate <=> 1-(2-Carboxyphenylamino)-1-deoxy-D-ribulose 5-phosphate (R03509, EC 5.3.1.24). Catalysed by phosphoribosylanthranilate isomerase: 107859273.
4) 1-(2-Carboxyphenylamino)-1-deoxy-D-ribulose 5-phosphate <=> Indoleglycerol phosphate. 1-(2-Carboxyphenylamino)-1-deoxy-D-ribulose 5-phosphate <=> Indoleglycerol phosphate + CO2 + H2O (R03508, EC 4.1.1.48). Catalysed by indole-3-glycerol phosphate synthase: 107862615.
5) Indoleglycerol phosphate <=> L-Tryptophan. L-Serine + Indoleglycerol phosphate <=> L-Tryptophan + D-Glyceraldehyde 3-phosphate + H2O (R02722, EC 4.2.1.20). Catalysed by tryptophan synthase alpha chain: 107839528, 124894888; tryptophan synthase beta chain: 107845489, 107845682, 107856308; tryptophan synthase beta chain: 107850964.

Reaction sequence 33
1) L-Glutamate <=> N-Acetyl-L-glutamate. Acetyl-CoA + L-Glutamate <=> CoA + N-Acetyl-L-glutamate (R00259, EC 2.3.1.1). Catalysed by glutamate N-acetyltransferase / amino-acid N-acetyltransferase: 107842968; amino-acid N-acetyltransferase: 107860178, 107868013.
2) N-Acetyl-L-glutamate <=> N-Acetyl-L-glutamate 5-phosphate. ATP + N-Acetyl-L-glutamate <=> ADP + N-Acetyl-L-glutamate 5-phosphate (R02649, EC 2.7.2.8). Catalysed by acetylglutamate kinase: 107851063.
3) N-Acetyl-L-glutamate 5-phosphate <=> N-Acetyl-L-glutamate 5-semialdehyde. N-Acetyl-L-glutamate 5-semialdehyde + Orthophosphate + NADP+ <=> N-Acetyl-L-glutamate 5-phosphate + NADPH + H+ (R03443, EC 1.2.1.38). Catalysed by N-acetyl-gamma-glutamyl-phosphate reductase: 107840325.
4) N-Acetyl-L-glutamate 5-semialdehyde <=> N-Acetylornithine. N-Acetylornithine + 2-Oxoglutarate <=> N-Acetyl-L-glutamate 5-semialdehyde + L-Glutamate (R02283, EC 2.6.1.11). Catalysed by acetylornithine aminotransferase: 107865960.
5) N-Acetylornithine <=> L-Ornithine. N-Acetylornithine + H2O <=> Acetate + L-Ornithine (R00669, EC 3.5.1.14, 3.5.1.16). Catalysed by acetylornithine deacetylase: 107870684; aminoacylase: 107840659, 107868075. Alternatively: N-Acetylornithine + L-Glutamate <=> L-Ornithine + N-Acetyl-L-glutamate (R02282, EC 2.3.1.35). Catalysed by glutamate N-acetyltransferase / amino-acid N-acetyltransferase: 107842968.

Reaction sequence 34
1) Uracil <=> 5,6-Dihydrouracil. 5,6-Dihydrouracil + NADP+ <=> Uracil + NADPH + H+ (R00978, EC 1.3.1.2). Catalysed by dihydropyrimidine dehydrogenase (NADP+): 107862856.
2) 5,6-Dihydrouracil <=> 3-Ureidopropionate. 5,6-Dihydrouracil + H2O <=> 3-Ureidopropionate (R02269, EC 3.5.2.2). Catalysed by dihydropyrimidinase: 107847669.
3) 3-Ureidopropionate <=> beta-Alanine. 3-Ureidopropionate + H2O <=> beta-Alanine + CO2 + Ammonia (R00905, EC 3.5.1.6). Catalysed by beta-ureidopropionase: 107852152.
4) New starting compound: Thymine <=> (R)-5,6-Dihydrothymine. (R)-5,6-Dihydrothymine + NADP+ <=> Thymine + NADPH + H+ (R01415, EC 1.3.1.2). Catalysed by dihydropyrimidine dehydrogenase (NADP+): 107862856.
5) (R)-5,6-Dihydrothymine <=> (R)-3-Ureidoisobutyrate. (R)-5,6-Dihydrothymine + H2O <=> (R)-3-Ureidoisobutyrate (R03055, EC 3.5.2.2). Catalysed by dihydropyrimidinase: 107847669.
6) (R)-3-Ureidoisobutyrate <=> (R)-3-Amino-2-methylpropanoate. (R)-3-Ureidoisobutyrate + H2O <=> (R)-3-Amino-2-methylpropanoate + CO2 + Ammonia (R04666, EC 3.5.1.6). Catalysed by beta-ureidopropionase: 107852152.

Reaction sequence 35
1) Acetyl-CoA + Oxaloacetate <=> Citrate. Reaction R00351 (107843119, 107855661, 107878469), as in step 1 of reaction sequence 8.
2) Citrate <=> cis-Aconitate. Reaction R01325 (107856335, 107878225, 107878229), as in step 2 of reaction sequence 8.
3) cis-Aconitate <=> Isocitrate. Reaction R01900 (107856335, 107878225, 107878229), as in step 2 of reaction sequence 8.
4) Isocitrate <=> Glyoxylate. Isocitrate <=> Succinate + Glyoxylate (R00479, EC 4.1.3.1). Catalysed by isocitrate/methylisocitrate lyase: 107859042, 124900077.
5) Acetyl-CoA + Glyoxylate <=> (S)-Malate. (S)-Malate + CoA <=> Acetyl-CoA + H2O + Glyoxylate (R00472, EC 2.3.3.9). Catalysed by malate synthase: 107862684, 107862685.
6) (S)-Malate <=> Oxaloacetate. Reaction R00342 (107844759, 107864181, 107840119, 107842361, 107858619, 107862248, 107864539, 107878622), as in step 10 of reaction sequence 8.

Reaction sequence 36
1) L-Aspartate <=> 4-Phospho-L-aspartate. Reaction R00480 (107838766, 107867926, 107879648), as in step 1 of reaction sequence 24.
2) 4-Phospho-L-aspartate <=> L-Aspartate 4-semialdehyde. Reaction R02291 (107838765), as in step 2 of reaction sequence 24.
3) L-Aspartate 4-semialdehyde <=> L-Homoserine. L-Homoserine + NAD+ <=> L-Aspartate 4-semialdehyde + NADH + H+ (R01773, EC 1.1.1.3). Catalysed by bifunctional aspartokinase / homoserine dehydrogenase 1: 107867926, 107879648. Alternatively: L-Homoserine + NADP+ <=> L-Aspartate 4-semialdehyde + NADPH + H+ (R01775, EC 1.1.1.3). Catalysed by bifunctional aspartokinase / homoserine dehydrogenase 1: 107867926, 107879648.
4) L-Homoserine <=> O-Phospho-L-homoserine. ATP + L-Homoserine <=> ADP + O-Phospho-L-homoserine (R01771, EC 2.7.1.39). Catalysed by homoserine kinase: 107870410, 124894880.
5) O-Phospho-L-homoserine <=> L-Threonine. O-Phospho-L-homoserine + H2O <=> L-Threonine + Orthophosphate (R01466, EC 4.2.3.1). Catalysed by threonine synthase: 107861704, 107876074.

Reaction sequence 37
1) Phosphoenolpyruvate <=> Oxaloacetate. Orthophosphate + Oxaloacetate <=> H2O + Phosphoenolpyruvate + CO2 (R00345, EC 4.1.1.31). Catalysed by phosphoenolpyruvate carboxylase: 107845307, 107854728, 107870777, 107878436, 107878607.
2) Oxaloacetate <=> L-Aspartate. L-Aspartate + 2-Oxoglutarate <=> Oxaloacetate + L-Glutamate (R00355, EC 2.6.1.1). Catalysed by aspartate aminotransferase, chloroplastic: 107838948; aspartate aminotransferase, cytoplasmic: 107839125; aspartate aminotransferase, mitochondrial: 107845928, 107878424.
3) L-Aspartate <=> Oxaloacetate. Reaction R00355 (107838948, 107839125, 107845928, 107878424), as in step 2 of reaction sequence 37.
4) Oxaloacetate <=> (S)-Malate. Reaction R00342 (107844759, 107864181, 107840119, 107842361, 107858619, 107862248, 107864539, 107878622), as in step 10 of reaction sequence 8.
5) (S)-Malate <=> Pyruvate. (S)-Malate + NAD+ <=> Pyruvate + CO2 + NADH + H+ (R00214, EC 1.1.1.39). Catalysed by malate dehydrogenase (decarboxylating): 107839152, 107848011.
6) Pyruvate <=> L-Alanine. L-Alanine + 2-Oxoglutarate <=> Pyruvate + L-Glutamate (R00258, EC 2.6.1.2). Catalysed by alanine transaminase: 107861640, 107861641, 107876048; glutamate--glyoxylate aminotransferase: 107838723, 107847729.
7) L-Alanine <=> Pyruvate. Reaction R00258 (107861640, 107861641, 107876048, 107838723, 107847729), as in step 6 of reaction sequence 37.
8) Pyruvate <=> Phosphoenolpyruvate. ATP + Pyruvate + Orthophosphate <=> AMP + Phosphoenolpyruvate + Diphosphate (R00206, EC 2.7.9.1). Catalysed by pyruvate, orthophosphate dikinase: 107842003.

Reaction sequence 38
1) UDP <=> dUDP. Reaction R02018 (107851497, 107853911, 107841581, 107860771), as in step 7 of reaction sequence 25.
2) dUDP <=> dUTP. Reaction R02331 (107844632, 107855296, 107857425, 107862709, 107872152, 107875867), as in step 8 of reaction sequence 25.
3) dUTP <=> dUMP. dUTP + H2O <=> dUMP + Diphosphate (R02100, EC 3.6.1.23). Catalysed by dUTP diphosphatase: 107867016, 107879787, 107879823.
4) dUMP <=> dTMP. dUMP + 5,10-Methylenetetrahydrofolate <=> Dihydrofolate + dTMP (R02101, EC 2.1.1.45). Catalysed by dihydrofolate reductase / thymidylate synthase: 107840424.
5) dTMP <=> dTDP. ATP + dTMP <=> ADP + dTDP (R02094, EC 2.7.4.9). Catalysed by dTMP kinase: 107878163.
6) dTDP <=> dTTP. ATP + dTDP <=> ADP + dTTP (R02093, EC 2.7.4.6). Catalysed by nucleoside-diphosphate kinase: 107844632, 107855296, 107857425, 107862709, 107872152, 107875867.

Reaction sequence 39 (genes listed for only part of it)
1) Glycine + NAD+ <=> ADP-5-ethyl-4-methylthiazole-2-carboxylate. NAD+ + Glycine + [Protein]-L-cysteine <=> ADP-5-ethyl-4-methylthiazole-2-carboxylate + Nicotinamide + [Protein]-dehydroalanine + 3 H2O (R10685, EC 2.4.2.60). Catalysed by cysteine-dependent adenosine diphosphate thiazole synthase: 107856341.
2) ADP-5-ethyl-4-methylthiazole-2-carboxylate <=> 2-(2-Carboxy-4-methylthiazol-5-yl)ethyl phosphate. Reaction R10711. No gene is listed for this step.
3) New starting compound: Aminoimidazole ribotide <=> 4-Amino-2-methyl-5-(phosphooxymethyl)pyrimidine. Aminoimidazole ribotide + S-Adenosyl-L-methionine <=> 4-Amino-2-methyl-5-(phosphooxymethyl)pyrimidine + 5'-Deoxyadenosine + L-Methionine + Formate + CO (R03472, EC 4.1.99.17). Catalysed by phosphomethylpyrimidine synthase: 107873461.
4) 4-Amino-2-methyl-5-(phosphooxymethyl)pyrimidine <=> 4-Amino-5-hydroxymethyl-2-methylpyrimidine diphosphate. ATP + 4-Amino-2-methyl-5-(phosphooxymethyl)pyrimidine <=> ADP + 4-Amino-5-hydroxymethyl-2-methylpyrimidine diphosphate (R04509, EC 2.7.4.7). Catalysed by hydroxymethylpyrimidine kinase / phosphomethylpyrimidine kinase / thiamine-phosphate diphosphorylase: 107839915.
5) 4-Amino-5-hydroxymethyl-2-methylpyrimidine diphosphate + 2-(2-Carboxy-4-methylthiazol-5-yl)ethyl phosphate <=> Thiamin monophosphate. 4-Amino-5-hydroxymethyl-2-methylpyrimidine diphosphate + 2-(2-Carboxy-4-methylthiazol-5-yl)ethyl phosphate <=> Thiamin monophosphate + Diphosphate + CO2 (R10712, EC 2.5.1.3). Catalysed by hydroxymethylpyrimidine kinase / phosphomethylpyrimidine kinase / thiamine-phosphate diphosphorylase: 107839915.
6) Thiamin monophosphate <=> Thiamine. Thiamin monophosphate + H2O <=> Thiamine + Orthophosphate (R02135, EC 3.1.3.100). Catalysed by ribosome biogenesis GTPase / thiamine phosphate phosphatase: 107847931; thiamine phosphate phosphatase / amino-HMP aminohydrolase: 107842524, 107850482, 107871400.
7) Thiamine <=> Thiamin diphosphate. ATP + Thiamine <=> AMP + Thiamin diphosphate (R00619, EC 2.7.6.2). Catalysed by thiamine pyrophosphokinase: 107855698.

Reaction sequence 40
1) IMP <=> Xanthosine 5'-phosphate. IMP + NAD+ + H2O <=> Xanthosine 5'-phosphate + NADH + H+ (R01130, EC 1.1.1.205). Catalysed by IMP dehydrogenase: 107843891.
2) Xanthosine 5'-phosphate <=> GMP. ATP + Xanthosine 5'-phosphate + Ammonia <=> AMP + Diphosphate + GMP (R01230, EC 6.3.5.2). Catalysed by GMP synthase (glutamine-hydrolysing): 107865390. Alternatively: ATP + Xanthosine 5'-phosphate + L-Glutamine + H2O <=> AMP + Diphosphate + GMP + L-Glutamate (R01231, EC 6.3.5.2). Catalysed by GMP synthase (glutamine-hydrolysing): 107865390.
3) GMP <=> GDP. ATP + GMP <=> ADP + GDP (R00332, EC 2.7.4.8). Catalysed by guanylate kinase: 107843922, 107851394, 107856601.
4) GDP <=> GTP. ATP + GDP <=> ADP + GTP (R00330, EC 2.7.4.6). Catalysed by nucleoside-diphosphate kinase: 107844632, 107855296, 107857425, 107862709, 107872152, 107875867.

Reaction sequence 41
1) UMP <=> UDP. ATP + UMP <=> ADP + UDP (R00158, EC 2.7.4.14, 2.7.4.22). Catalysed by uridylate kinase: 107863492; UMP-CMP kinase: 107844226, 107863418, 107868716.
2) UDP <=> UTP. ATP + UDP <=> ADP + UTP (R00156, EC 2.7.4.6). Catalysed by nucleoside-diphosphate kinase: 107844632, 107855296, 107857425, 107862709, 107872152, 107875867.

The pathway described above: Metabolic pathways - Capsicum annuum (peppers)
KEGG pathway cann01100
